Pathway: Amino sugar and nucleotide sugar metabolism - Wolbachia endosymbiont of Litomosoides sigmodontis
KEGG pathway wel00520
Organism: Wolbachia endosymbiont of Litomosoides sigmodontis (Prokaryotes > Bacteria > Alphaproteobacteria > Wolbachia)
Genes are placed on KEGG's reference pathway by orthology. The organism may not use every step.
Class: Metabolism > Glycan biosynthesis and metabolism

UDP-MurNAc biosynthesis, Fru-6P => UDP-MurNAc (module M00995, partly present)
Step 1: D-Fructose 6-phosphate => D-Glucosamine 6-phosphate. L-Glutamine + D-Fructose 6-phosphate <=> L-Glutamate + D-Glucosamine 6-phosphate (R00768, EC 2.6.1.16). Catalysed by glutamine---fructose-6-phosphate transaminase (isomerizing): glmS (GOY07_03090).
Step 2: D-Glucosamine 6-phosphate <=> alpha-D-Glucosamine 1-phosphate. Reaction R02060. No gene is listed for this step.
Step 3: alpha-D-Glucosamine 1-phosphate => N-Acetyl-alpha-D-glucosamine 1-phosphate. Acetyl-CoA + alpha-D-Glucosamine 1-phosphate <=> CoA + N-Acetyl-alpha-D-glucosamine 1-phosphate (R05332, EC 2.3.1.157). Catalysed by bifunctional UDP-N-acetylglucosamine pyrophosphorylase / glucosamine-1-phosphate N-acetyltransferase: GOY07_02480.
Step 4: N-Acetyl-alpha-D-glucosamine 1-phosphate => UDP-N-acetyl-alpha-D-glucosamine. UTP + N-Acetyl-alpha-D-glucosamine 1-phosphate <=> Diphosphate + UDP-N-acetyl-alpha-D-glucosamine (R00416, EC 2.7.7.23). Catalysed by bifunctional UDP-N-acetylglucosamine pyrophosphorylase / glucosamine-1-phosphate N-acetyltransferase: GOY07_02480.
Step 5: UDP-N-acetyl-alpha-D-glucosamine => UDP-N-acetyl-3-(1-carboxyvinyl)-D-glucosamine. Phosphoenolpyruvate + UDP-N-acetyl-alpha-D-glucosamine <=> UDP-N-acetyl-3-(1-carboxyvinyl)-D-glucosamine + Orthophosphate (R00660, EC 2.5.1.7). Catalysed by UDP-N-acetylglucosamine 1-carboxyvinyltransferase: murA (GOY07_03065).
Step 6: UDP-N-acetyl-3-(1-carboxyvinyl)-D-glucosamine => UDP-N-acetylmuramate. UDP-N-acetylmuramate + NAD+ <=> UDP-N-acetyl-3-(1-carboxyvinyl)-D-glucosamine + NADH + H+ (R03191, EC 1.3.1.98). Catalysed by UDP-N-acetylmuramate dehydrogenase: murB (GOY07_02155). Alternatively: UDP-N-acetylmuramate + NADP+ <=> UDP-N-acetyl-3-(1-carboxyvinyl)-D-glucosamine + NADPH + H+ (R03192, EC 1.3.1.98). Catalysed by UDP-N-acetylmuramate dehydrogenase: murB.

Further reactions
  D-Mannose 6-phosphate <=> D-Mannose 1-phosphate (R01818, EC 5.4.2.8). Catalysed by phosphomannomutase: GOY07_02135.
